lb-wt_exponential_phaseContext_Model (extrevaro/e-merlin): Murein Biosynthesis
Organism: Pseudomonas putida KT2440
12 reactions and 11 genes.
The model file names no subsystems; reactions are grouped by the subsystem or pathway that their identifiers have in BiGG, VMH, KEGG or MetaCyc, so a group may be only a fragment of its pathway.

- 2 Undecaprenyl-diphospho-N-acetylmuramoyl-(N-acetylglucosamine)-L-ala-D-glu-meso-2,6-diaminopimeloyl-D-ala-D-ala [cytosol] => 2 H+ [cytosol] + Two linked disacharide pentapeptide murein units (uncrosslinked, middle of chain) [periplasm] + 2 Undecaprenyl diphosphate [cytosol]. Murein polymerizing transglycosylase, encoded by (PP_0572 and PP_0601 and PP_1336) or (PP_0601 and PP_1336 and PP_4683) or (PP_0601 and PP_1336 and PP_5084) or (PP_0601 and PP_1336 and PP_5107).
- Two linked disacharide pentapeptide murein units (uncrosslinked, middle of chain) => D-Alanine + Two disacharide linked murein units, pentapeptide crosslinked tetrapeptide (A2pm->D-ala) (middle of chain) in the periplasm. Murein crosslinking transpeptidase 1A:(A2pm->D-ala) (periplasm), encoded by PP_1331 or PP_3741 or PP_4683 or PP_4807 or PP_5084.
- H2O + Two disacharide linked murein units, pentapeptide crosslinked tetrapeptide (A2pm->D-ala) (middle of chain) => D-Alanine + Two disacharide linked murein units, tetrapeptide corsslinked tetrapeptide (A2pm->D-ala) (middle of chain) in the periplasm. Murein D,D-carboxypeptidase (murein5px4p) (periplasm) (EC 3.4.16.4), encoded by PP_2098 or PP_4803.
- H2O + Two disacharide linked murein units, pentapeptide crosslinked tetrapeptide (A2pm->D-ala) (middle of chain) => D-Alanyl-D-alanine + Two disacharide linked murein units, tripeptide crosslinked tetrapeptide (A2pm->D-ala) (middle of chain) in the periplasm. Murein L,D-carboxypeptidase (murein5px4p) (periplasm) (EC 3.4.17.13), no gene assigned.
- Two linked disacharide pentapeptide murein units (uncrosslinked, middle of chain) => D-Alanyl-D-alanine + Two disacharide linked murein units, pentapeptide corsslinked tripeptide (A2pm->A2pm) (middle of chain) in the periplasm. Murein crosslinking transpeptidase 1B:(A2pm->A2pm) (periplasm), encoded by PP_4683 or PP_5084.
- H2O + Two linked disacharide pentapeptide murein units (uncrosslinked, middle of chain) => D-Alanine + Two linked disacharide pentapeptide and tetrapeptide murein units (uncrosslinked, middle of chain) in the periplasm. Murein D,D-carboxypeptidase (murein5p5p) (periplasm) (EC 3.4.16.4), encoded by PP_2098 or PP_4803.
- H2O + Two linked disacharide pentapeptide and tetrapeptide murein units (uncrosslinked, middle of chain) => D-Alanine + Two linked disacharide tetrapeptide murein units (uncrosslinked, middle of chain) in the periplasm. Murein D,D-carboxypeptidase (murein5p4p) (periplasm) (EC 3.4.16.4), encoded by PP_2098 or PP_4803.
- H2O + Two linked disacharide tetrapeptide murein units (uncrosslinked, middle of chain) => D-Alanine + Two linked disacharide tetrapeptide and tripeptide murein units (uncrosslinked, middle of chain) in the periplasm. Murein L,D-carboxypeptidase (murein4p4p) (periplasm) (EC 3.4.17.13), no gene assigned.
- H2O + Two linked disacharide tetrapeptide and tripeptide murein units (uncrosslinked, middle of chain) => D-Alanine + Two linked disacharide tripeptide murein units (uncrosslinked, middle of chain) in the periplasm. Murein L,D-carboxypeptidase (murein4p3p) (periplasm) (EC 3.4.17.13), no gene assigned.
- Two linked disacharide pentapeptide murein units (uncrosslinked, middle of chain) [periplasm] + Undecaprenyl-diphospho-N-acetylmuramoyl-(N-acetylglucosamine)-L-ala-D-glu-meso-2,6-diaminopimeloyl-D-ala-D-ala [cytosol] => H+ [cytosol] + Three linked disacharide pentapeptide murein units (uncrosslinked, middle of chain) [periplasm] + Undecaprenyl diphosphate [cytosol]. Murein polymerizing transglycosylase 2 (three linked units), encoded by (PP_0572 and PP_0601 and PP_1336) or (PP_0601 and PP_1336 and PP_4683) or (PP_0601 and PP_1336 and PP_5084) or (PP_0601 and PP_1336 and PP_5107).
- Three linked disacharide pentapeptide murein units (uncrosslinked, middle of chain) => 2 D-Alanine + Three disacharide linked murein units (pentapeptide crosslinked tetrapeptide (A2pm->D-ala) tetrapeptide corsslinked tetrapeptide (A2pm->D-ala)) (middle of chain) in the periplasm. Murein crosslinking transpeptidase 1A:(A2pm->D-ala) (periplasm), encoded by PP_1331 or PP_3741 or PP_4683 or PP_5084.
- H2O + Three disacharide linked murein units (pentapeptide crosslinked tetrapeptide (A2pm->D-ala) tetrapeptide corsslinked tetrapeptide (A2pm->D-ala)) (middle of chain) => D-Alanine + Three disacharide linked murein units (tetrapeptide crosslinked tetrapeptide (A2pm->D-ala) & tetrapeptide corsslinked tetrapeptide (A2pm->D-ala)) (middle of chain) in the periplasm. Murein D,D-carboxypeptidase (murein5px4px4p) (periplasm) (EC 3.4.16.4), encoded by PP_2098 or PP_4803.

Genes: PP_1331, PP_3741, PP_4683, PP_4807, PP_5084, PP_2098, PP_4803, PP_0572, PP_0601, PP_1336, PP_5107